Exchange and demand reactions in an organism or community that the file does not name
Subsystem of PlantCoreMetabolism v1.3.0 (NAMlab/PlantEd), a genome-scale metabolic model of an organism or community that the file does not name. It holds 51 reactions.

Boundary reactions, extracellular, enters the system: CAII; Pi; MGII; NITRATE; SULFATE; KI; Photon.

Boundary reactions, extracellular, closed by default: Photon; SUCROSE; CARBON-DIOXIDE; OXYGEN-MOLECULE; AMMONIUM; GLC; CAII; Photon; PROTON; SUCROSE; WATER; CARBON-DIOXIDE; OXYGEN-MOLECULE; Pi; MGII; NITRATE; SULFATE; AMMONIUM; KI; GLC; CAII; PROTON; SUCROSE; WATER; Pi; MGII; NITRATE; SULFATE; AMMONIUM; KI; GLC.

Boundary reactions, extracellular, both ways: PROTON; WATER; CARBON-DIOXIDE; OXYGEN-MOLECULE.

Boundary reactions, cytoplasm, enters the system: PROTON; PROTON; PROTON.

Boundary reactions, plastid, closed by default: STARCH; STARCH; STARCH.

Boundary reactions, biomass, closed by default: Starch; Starch; Starch.